Path2Models BMID000000140208: Methane metabolism
Organism: Yersinia pseudotuberculosis serotype O:3 (strain YPIII)
28 reactions and 43 genes.
The model assigns no subsystems; reactions are grouped by the KEGG pathway of their KEGG reaction, so a group may be only a fragment of its pathway. Arrows are two-way because the pipeline did not curate directions.

- D-fructofuranose 1,6-bisphosphate(4-) <=> D-glyceraldehyde 3-phosphate + glycerone phosphate in the intracellular. D-fructose-1,6-bisphosphate D-glyceraldehyde-3-phosphate-lyase (glycerone-phosphate-forming) (EC 4.1.2.13), encoded by YPK_0129 or YPK_0853.
- H(+) + ADP + glycerone phosphate <=> ATP + glycerone in the intracellular. ATP:glycerone phosphotransferase (EC 2.7.1.29), encoded by YPK_3418 or YPK_3419.
- H(+) + D-fructofuranose 1,6-bisphosphate(4-) + ADP <=> ATP + beta-D-fructofuranose 6-phosphate(2-) in the intracellular. ATP:D-fructose-6-phosphate 1-phosphotransferase (EC 2.7.1.11), encoded by YPK_4126 or YPK_3766 or YPK_4114.
- H2O + D-fructofuranose 1,6-bisphosphate(4-) <=> beta-D-fructofuranose 6-phosphate(2-) + phosphate in the intracellular. D-Fructose-1,6-bisphosphate 1-phosphohydrolase (EC 3.1.3.11), encoded by YPK_3766 or YPK_4114 or YPK_4126.
- 2-oxoglutarate + O-phospho-L-serine <=> 3-phospho-hydroxypyruvate + L-glutamate in the intracellular. 3-Phosphoserine:2-oxoglutarate aminotransferase (EC 2.6.1.52), encoded by YPK_2671.
- H(+) + NADH(2-) + 3-phospho-hydroxypyruvate <=> 3-phospho-D-glycerate + NAD(+) in the intracellular. 3-Phospho-D-glycerate:NAD+ 2-oxidoreductase (EC 1.1.1.95), encoded by YPK_0859 or YPK_2773.
- 3-phospho-D-glycerate <=> 2-phospho-D-glycerate in the intracellular. 2-Phospho-D-glycerate 2,3-phosphomutase (EC 5.4.2.1, 5.4.2.4), encoded by YPK_2948 or YPK_3610 or YPK_4141.
- H2O + phosphoenolpyruvate <=> 2-phospho-D-glycerate in the intracellular. 2-phospho-D-glycerate hydro-lyase (phosphoenolpyruvate-forming) (EC 4.2.1.11), encoded by YPK_3446.
- H(+) + NADH(2-) + oxaloacetate <=> NAD(+) + (S)-malate in the intracellular. (S)-malate:NAD+ oxidoreductase (EC 1.1.1.299, 1.1.1.37, 1.1.1.38), encoded by YPK_3761.
- H(+) + NADH(2-) + 3-hydroxypyruvate <=> D-glycerate + NAD(+) in the intracellular. D-Glycerate:NAD+ 2-oxidoreductase (EC 1.1.1.26, 1.1.1.29, 1.1.1.79, 1.1.1.81), encoded by YPK_1579.
- formate + NAD(+) <=> NADH(2-) + CO(2) in the intracellular. Formate:NAD+ oxidoreductase (EC 1.2.1.2), encoded by YPK_0037 or YPK_0038 or YPK_0039 or YPK_0040 or YPK_3829.
- H(+) + oxaloacetate + phosphate <=> CO(2) + H2O + phosphoenolpyruvate in the intracellular. phosphate:oxaloacetate carboxy-lyase (adding phosphate;phosphoenolpyruvate-forming) (EC 4.1.1.31), encoded by YPK_4091 or YPK_0174.
- H(+) + CO(2) + reduced ferredoxin + acetyl-CoA(4-) <=> CoA + oxidized ferredoxin + pyruvate in the intracellular. pyruvate:ferredoxin 2-oxidoreductase (CoA-acetylating) (EC 1.2.7.-, 1.2.7.1), encoded by YPK_2677 or YPK_3489 or YPK_3490 or YPK_3491 or YPK_4081 or YPK_1913.
- H2O + pyruvate + ATP <=> 2 H(+) + AMP + phosphoenolpyruvate + phosphate in the intracellular. ATP:pyruvate,water phosphotransferase (EC 2.7.9.2), encoded by YPK_1843 or YPK_1855 or YPK_2136.
- formate + NADP(+) <=> CO(2) + NADPH in the intracellular. formate:NADP+ oxidoreductase (EC 1.2.1.2, 1.2.1.43), encoded by YPK_0037 or YPK_0038 or YPK_0039 or YPK_0040 or YPK_3829.
- H(+) + NADH(2-) + S-formylglutathionate(1-) <=> S-(hydroxymethyl)glutathione(1-) + NAD(+) in the intracellular. S-(hydroxymethyl)glutathione dehydrogenase (EC 1.-.-.-, 1.1.1.284), encoded by YPK_2571.
- H(+) + NADH(2-) + formaldehyde <=> methanol + NAD(+) in the intracellular. methanol:NAD+ oxidoreductase (EC 1.1.1.244), encoded by YPK_2855 or YPK_3388.
- hydrogen peroxide + formaldehyde <=> methanol + dioxygen in the intracellular. Methanol:oxygen oxidereductase (EC 1.1.3.13), encoded by YPK_2855 or YPK_3388.
- 2 H(+) + 2 ferrocytochrome c + formaldehyde <=> methanol + 2 ferricytochrome c in the intracellular. methanol:ferricytochrome-c oxidoreductase (EC 1.1.2.7), encoded by YPK_2855 or YPK_3388.
- H2O + O-phospho-L-serine <=> L-serine + phosphate in the intracellular. O-phospho-L-serine phosphohydrolase (EC 3.1.3.2, 3.1.3.26, 3.1.3.3, 3.1.3.8), encoded by YPK_3622.
- (6R)-5,10-methylenetetrahydrofolate + H2O + glycine <=> L-serine + (6S)-5,6,7,8-tetrahydrofolate in the intracellular. 5,10-Methylenetetrahydrofolate:glycine hydroxymethyltransferase (EC 2.1.2.1), encoded by YPK_1265 or YPK_0867.
- H2O + glycine + 5,10-methylenetetrahydromethanopterin(3-) <=> L-serine + 5,6,7,8-tetrahydromethanopterin(3-) in the intracellular. 5,10-methylenetetrahydromethanopterin:glycine hydroxymethyltransferase (EC 2.1.2.-, 2.1.2.1), encoded by YPK_1265.
- H2O + 5,10-methylenetetrahydromethanopterin(3-) <=> formaldehyde + 5,6,7,8-tetrahydromethanopterin(3-) in the intracellular. R08058 (EC 4.3.-.-), encoded by YPK_1651.
- L-serine + glyoxylate <=> glycine + 3-hydroxypyruvate in the intracellular. L-Serine:glyoxylate aminotransferase (EC 2.6.1.45), encoded by YPK_1265.
- CoA + acetyl phosphate(2-) <=> acetyl-CoA(4-) + phosphate in the intracellular. acetyl-CoA:phosphate acetyltransferase (EC 2.3.1.8), encoded by YPK_1550.
- diphosphate(3-) + AMP + acetyl-CoA(4-) <=> CoA + acetate + ATP in the intracellular. Acetate:CoA ligase (AMP-forming) (EC 6.2.1.1), encoded by YPK_3921.
- acetyl phosphate(2-) + ADP <=> acetate + ATP in the intracellular. ATP:acetate phosphotransferase (EC 2.7.2.1, 2.7.2.15), encoded by YPK_1551.
- H2O + S-formylglutathionate(1-) <=> H(+) + formate + glutathione in the intracellular. S-Formylglutathione hydrolase (EC 3.1.2.12), encoded by YPK_2572.

Genes: YPK_0129, YPK_0853, YPK_3446, YPK_2948, YPK_3610, YPK_4141, YPK_4126, YPK_3766, YPK_4114, YPK_3921, YPK_3761, YPK_0859, YPK_2773, YPK_2671, YPK_3622, YPK_1265, YPK_0867, YPK_1579, YPK_1550, YPK_1551, YPK_3418, YPK_3419, YPK_4091, YPK_0174, YPK_1843, YPK_1855, YPK_2136, YPK_0037, YPK_0038, YPK_0039, YPK_0040, YPK_3829, YPK_2572, YPK_2571, YPK_1651, YPK_2855, YPK_3388, YPK_2677, YPK_3489, YPK_3490, YPK_3491, YPK_4081, YPK_1913